bin_48 (hariszaf/microbetag): genome-scale metabolic model of an organism or community that the file does not name
File bin_48.xml in the GitHub repository hariszaf/microbetag.

The model has 1263 reactions, 1176 metabolites and 815 genes. Metabolites by compartment: cytosol 1093, extracellular space 83.
The model file names no subsystems; reactions are grouped by the subsystem or pathway that their identifiers have in BiGG, VMH, KEGG or MetaCyc, so a group may be only a fragment of its pathway.

Subsystems (reactions, genes):
- Reactions with no subsystem: 316, 226
- Transport: 101, 111
- Exchange and demand reactions: 86, 0
- Purine metabolism: 62, 44
- Pyrimidine metabolism: 44, 33
- Arginine and proline metabolism: 29, 33
- Cysteine and methionine metabolism: 28, 27
- Fatty acid biosynthesis: 28, 18
- Glycine, serine and threonine metabolism: 26, 30
- Porphyrin and chlorophyll metabolism: 23, 17
- Valine, leucine and isoleucine degradation: 22, 17
- Fatty acid elongation: 19, 8
- Lipopolysaccharide biosynthesis: 19, 17
- Glycolysis / Gluconeogenesis: 18, 22
- Phenylalanine, tyrosine and tryptophan biosynthesis: 18, 18
- Alanine, aspartate and glutamate metabolism: 17, 25
- Histidine metabolism: 15, 15
- Nicotinate and nicotinamide metabolism: 15, 17
- Ubiquinone and other terpenoid-quinone biosynthesis: 15, 10
- Folate biosynthesis: 14, 12
- Pantothenate and CoA biosynthesis: 14, 9
- Pentose phosphate pathway: 13, 12
- Valine, leucine and isoleucine biosynthesis: 12, 9
- Fatty Acid Degradation: 12, 10
- Lysine biosynthesis: 12, 10
- Citrate cycle (TCA cycle): 11, 12
- Terpenoid backbone biosynthesis: 11, 7
- Amino sugar and nucleotide sugar metabolism: 11, 10
- biotin biosynthesis I: 10, 8
- Riboflavin metabolism: 9, 5
- Pyruvate metabolism: 9, 12
- Galactose metabolism: 9, 7
- One carbon pool by folate: 8, 8
- Propanoate metabolism: 8, 9
- molybdenum cofactor biosynthesis: 8, 6
- Peptidoglycan biosynthesis: 7, 5
- Thiamine metabolism: 7, 5
- Phenylalanine metabolism: 7, 10
- Glyoxylate and dicarboxylate metabolism: 7, 9
- superpathway of chorismate metabolism: 7, 4
- Biotin metabolism: 7, 5
- Starch and sucrose metabolism: 6, 7
- Streptomycin biosynthesis: 6, 6
- Vitamin B6 metabolism: 6, 5
- Tryptophan metabolism: 6, 4
- Fructose and mannose metabolism: 6, 5
- Nitrogen metabolism: 6, 6
- Glutathione metabolism: 5, 14
- Methane metabolism: 5, 6
- Tyrosine metabolism: 4, 5
- Carbon fixation in photosynthetic organisms: 4, 7
- Synthesis and degradation of ketone bodies: 4, 4
- Sulfur metabolism: 4, 7
- Pentose and glucuronate interconversions: 3, 5
- Glycerolipid metabolism: 3, 5
- beta-Alanine metabolism: 3, 4
- 6-hydroxymethyl-dihydropterin diphosphate biosynthesis II (Methanocaldococcus): 3, 0
- ubiquinol-8 biosynthesis (eukaryotic): 3, 0
- superpathway of branched chain amino acid biosynthesis: 3, 0
- Ascorbate and aldarate metabolism: 2, 2
- Taurine and hypotaurine metabolism: 2, 2
- Inositol phosphate metabolism: 2, 1
- Butanoate metabolism: 2, 5
- Glycerophospholipid metabolism: 2, 1
- Lipoic acid metabolism: 2, 2
- Lysine degradation: 2, 1
- Lipid A-core biosynthesis (E. coli K-12): 2, 1
- D-Glutamine and D-glutamate metabolism: 2, 2
- adenosylcobalamin biosynthesis II (aerobic): 2, 2
- D-Alanine metabolism: 2, 2
- aerobic respiration I (cytochrome c): 2, 5
- long-chain fatty acid activation: 2, 3
- bis(guanylyl molybdenum cofactor) biosynthesis: 2, 1
- L-methionine biosynthesis I: 2, 0
- superpathway of (Kdo)2-lipid A biosynthesis: 1, 1
- (aminomethyl)phosphonate degradation: 1, 1
- sporopollenin precursors biosynthesis: 1, 1
- Cyanoamino acid metabolism: 1, 1
- L-lysine biosynthesis I: 1, 1
- superpathway of phospholipid biosynthesis I (bacteria): 1, 1
- superoxide radicals degradation: 1, 1
- Benzoate degradation: 1, 1
- choline-O-sulfate degradation: 1, 1
- Aminoacyl-tRNA biosynthesis: 1, 1
- rubber biosynthesis: 1, 1
- glycerol degradation V: 1, 1
- formaldehyde oxidation II (glutathione-dependent): 1, 1
- heterolactic fermentation: 1, 1
- ATP biosynthesis: 1, 8
- Geraniol degradation: 1, 1
- Biosynthesis of unsaturated fatty acids: 1, 1
- ophiobolin F biosynthesis: 1, 1
- enterobacterial common antigen biosynthesis: 1, 2
- Carbon fixation pathways in prokaryotes: 1, 2
- Aminobenzoate degradation: 1, 1
- superpathway of histidine, purine, and pyrimidine biosynthesis: 1, 1
- 9-decynoate biosynthesis: 1, 5
- superpathway of purine nucleotides de novo biosynthesis II: 1, 1
- pentose phosphate pathway (oxidative branch) I: 1, 2
- beta-alanine biosynthesis II: 1, 1
- thiamine diphosphate biosynthesis I (E. coli): 1, 1
- thiazole biosynthesis II (aerobic bacteria): 1, 1
- biotin biosynthesis II: 1, 1
- guanylyl molybdenum cofactor biosynthesis: 1, 1
- L-lysine degradation V: 1, 1
- pyruvate fermentation to acetate and lactate I: 1, 3
- S-methyl-5'-thioadenosine degradation III: 1, 1
- methylerythritol phosphate pathway I: 1, 1
- lipoate biosynthesis and incorporation III (Bacillus): 1, 1
- L-lysine degradation VII: 1, 0
- pyridoxal 5'-phosphate biosynthesis II: 1, 0
- superpathway of pentose and pentitol degradation: 1, 0
- L-cysteine degradation II: 1, 0

Biomass reaction biomass: 0.00280616 Mn2+ + 0.0250106 core oligosaccharide lipid A + 0.00280616 Ca2+ + 0.0311453 Stearoylcardiolipin (B. subtilis) + 0.00280616 Calomide + 0.00280616 Tetrahydrofolate + 0.00280616 Ubiquinone-8 + 0.00280616 Heme + 0.00280616 Fe2+ + 0.0250106 Peptidoglycan polymer (n subunits) + 0.00280616 Menaquinone 8 + 0.00280616 Riboflavin + 0.00280616 NAD + 0.00280616 Siroheme + 40.1102 ATP + 0.219088 L-Glutamate + 0.0908319 UTP + 0.00280616 FMN + 0.00280616 Spermidine + 0.00280616 CoA + 0.0311453 phosphatidylethanolamine dioctadecanoyl + 0.0311453 Phosphatidylglycerol dioctadecanoyl + 0.00280616 Sulfate + 0.427934 L-Alanine + DNA replication + 0.00280616 Zn2+ + 0.211073 L-Threonine + 0.00280616 10-Formyltetrahydrofolate + 0.00280616 Pyridoxal phosphate + 0.00280616 BIOT + 0.00280616 ACP + 0.246697 L-Arginine + 0.00280616 S-Adenosyl-L-methionine + 0.0157642 TTP + Protein biosynthesis + 0.135407 GTP + 0.375389 L-Leucine + 0.00280616 GSH + 0.00280616 Co2+ + 0.00280616 Cu2+ + 0.200831 L-Aspartate + 0.184355 L-Proline + 0.0841036 CTP + 0.00280616 2-Demethylmenaquinone 8 + 0.241799 L-Isoleucine + 0.219088 L-Glutamine + 0.00280616 NADP + 0.00280616 5-Methyltetrahydrofolate + 0.50987 Glycine + 0.154519 L-Phenylalanine + RNA transcription + 0.00280616 Putrescine + 0.0162769 dCTP + 0.200831 L-Asparagine + 0.127801 L-Methionine + 0.00280616 UDP-N-acetylglucosamine + 0.0157642 dATP + 0.00280616 Cl- + 0.352233 L-Valine + 0.0250106 Bactoprenyl diphosphate + 0.120677 L-Tyrosine + 0.0472019 L-Tryptophan + 0.0162769 dGTP + 0.00280616 fe3 + 0.0761465 L-Cysteine + 0.00280616 TPP + 0.0792636 L-Histidine + 35.5403 H2O + 0.00280616 FAD + 0.179456 L-Serine + 0.00280616 K+ + 0.285438 L-Lysine + 0.00280616 Mg => Biomass + 0.00280616 Dimethylbenzimidazole + 0.00280616 apo-ACP + 40 ADP + 40 H+ + 0.4846 PPi + 39.9972 Phosphate + 0.0250106 Peptidoglycan polymer (n-1 subunits) + 0.00280616 Cobinamide